One subsystem of AGORA2 Escherichia coli KTE95, a genome-scale metabolic model of Escherichia coli KTE95, version 2.01: 17 reactions and 19 genes.

1. 5aizc decarboxylase, EC 4.1.1.21
   5-amino-1-(5-phospho-D-ribosyl)imidazole-4-carboxylate + H+ => 5-amino-1-(5-phospho-D-ribosyl)imidazole + CO2  (cytosol)
   Genes: (WGY_RS20620 and WGY_RS20615) or WGY_RS20620 or WGY_RS20615

2. 5-Hydroxyisourate amidohydrolase
   5-Hydroxyisourate + H2O <=> 5-Hydroxy-2-oxo-4-ureido-2,5-dihydro-1H-imidazole-5-carboxylate + H+  (cytosol)
   Genes: WP_000126528.1 or WGY_RS17500

3. Adenosine Deaminase, EC 3.5.4.4
   Adenosine + H2O + H+ => Inosine + Ammonium  (cytosol)
   Genes: WGY_RS14630 or WP_001544578.1

4. Purine-Nucleoside Phosphorylase (Inosine), EC 2.4.2.1, 2.4.2.15
   Inosine + phosphate <=> Hypoxanthine + alpha-D-Ribose 1-phosphate  (cytosol)
   Genes: WGY_RS23170 or WP_000224879.1

5. Purine-Nucleoside Phosphorylase (Deoxyinosine), EC 2.4.2.1, 2.4.2.4
   Deoxyinosine + phosphate <=> 2-Deoxy-D-ribose 1-phosphate + Hypoxanthine  (cytosol)
   Genes: WGY_RS23170 or WP_000224879.1

6. Purine-Nucleoside Phosphorylase (Deoxyadenosine), EC 2.4.2.1
   2-deoxyadenosine + phosphate <=> 2-Deoxy-D-ribose 1-phosphate + Adenine  (cytosol)
   Genes: WGY_RS23170 or WP_000224879.1

7. Purine-Nucleoside Phosphorylase (Deoxyguanosine), EC 2.4.2.1, 2.4.2.4
   Deoxyguanosine + phosphate <=> 2-Deoxy-D-ribose 1-phosphate + Guanine  (cytosol)
   Genes: WGY_RS23170 or WP_000224879.1

8. Guanine Deaminase, EC 3.5.4.3
   Guanine + H2O + H+ => Ammonium + Xanthine  (cytosol)
   Genes: WGY_RS14630 or WP_001544578.1

9. Xanthine phosphoribosyltransferase, reversible, EC 2.4.2.22, 2.4.2.8
   Diphosphate + Xanthosine 5-phosphate <=> 5-Phospho-alpha-D-ribose 1-diphosphate + Xanthine  (cytosol)
   Genes: WGY_RS22465 or WGY_RS21840 or WP_001291990.1

10. Xanthine:NAD+ Oxidoreductase, EC 1.17.1.4
   H2O + NAD+ + Xanthine => H+ + NADH + Urate  (cytosol)
   Genes: WGY_RS21780

11. Purine-Nucleoside Phosphorylase (Guanosine), EC 2.4.2.1, 2.4.2.15
   Guanosine + phosphate <=> Guanine + alpha-D-Ribose 1-phosphate  (cytosol)
   Genes: WGY_RS23170 or WP_000224879.1

12. Purine nucleoside:orthophosphate ribosyltransferase
   Nebularine + phosphate <=> Purine + alpha-D-Ribose 1-phosphate  (cytosol)
   Genes: WP_000224879.1

13. adenosine hydrolase, EC 3.2.2.8
   Adenosine + H2O => Adenine + D-ribose  (cytosol)
   Genes: WGY_RS11770 or WGY_RS22920

14. allantoinase, EC 3.5.2.5
   Allantoin + H2O => allantoate + H+  (cytosol)
   Genes: WGY_RS20670

15. 5-Nucleotidase (IMP), EC 3.1.3.5, 3.1.3.99
   H2O + IMP => Inosine + phosphate  (cytosol)
   Genes: WGY_RS20835 or WGY_RS02475

16. ureidoglycolate dehydrogenase, EC 1.1.1.154
   NAD+ + (-)-Ureidoglycolate => H+ + NADH + Oxalureate  (cytosol)
   Genes: (WGY_RS20645 or WP_000703918.1) or (WP_000703918.1 or WGY_RS20645)

17. (S)-urdglyc[c]:nad[c]P+ oxidoreductase, EC 1.1.1.154
   NADP+ + (-)-Ureidoglycolate <=> H+ + NADPH + Oxalureate  (cytosol)
   Genes: (WP_000703918.1 or WGY_RS20645) or (WP_000703918.1 or WGY_RS20645)

Subsystem: Purine catabolism